Citrate cycle (TCA cycle) in Riesia pediculicola (strain USDA)
Subsystem of Path2Models BMID000000141603, a genome-scale metabolic model of Riesia pediculicola (strain USDA). It holds 19 reactions and 14 genes.
The model assigns no subsystems; reactions are grouped by the KEGG pathway of their KEGG reaction, so a group may be only a fragment of its pathway. Arrows are two-way because the pipeline did not curate directions.

1. oxalosuccinate carboxy-lyase (2-oxoglutarate-forming), EC 1.1.1.41, 1.1.1.42, 4.1.1.-
   H(+) + oxalatosuccinate(3-) <-> CO(2) + 2-oxoglutarate  (intracellular)
   KEGG R00268

2. R00621, EC 1.2.4.2
   2 H(+) + 2-oxoglutarate + Thiamine diphosphate <-> CO(2) + 3-Carboxy-1-hydroxypropyl-ThPP  (intracellular)
   Genes: RIEPE_0232 or RIEPE_0116 or RIEPE_0233
   KEGG R00621

3. R03316, EC 1.2.4.2
   [Dihydrolipoyllysine-residue succinyltransferase] S-succinyldihydrolipoyllysine + Thiamine diphosphate <-> 3-Carboxy-1-hydroxypropyl-ThPP + Enzyme N6-(lipoyl)lysine  (intracellular)
   Genes: RIEPE_0232 or RIEPE_0116 or RIEPE_0233
   KEGG R03316

4. R03270, EC 1.2.4.1
   H(+) + [Dihydrolipoyllysine-residue acetyltransferase] S-acetyldihydrolipoyllysine + Thiamine diphosphate <-> 2-Hydroxyethyl-ThPP + Enzyme N6-(lipoyl)lysine  (intracellular)
   Genes: RIEPE_0113 or RIEPE_0114 or RIEPE_0116
   KEGG R03270

5. pyruvate:thiamin diphosphate acetaldehydetransferase (decarboxylating), EC 1.2.4.1, 2.2.1.6, 4.1.1.1
   H(+) + H(+) + pyruvate + Thiamine diphosphate <-> CO(2) + 2-Hydroxyethyl-ThPP  (intracellular)
   Genes: RIEPE_0113 or RIEPE_0114 or RIEPE_0116 or MetaCyc_GH7A_109_MONOMER
   KEGG R00014

6. pyruvate:ferredoxin 2-oxidoreductase (CoA-acetylating), EC 1.2.7.-, 1.2.7.1
   H(+) + CO(2) + reduced ferredoxin + acetyl-CoA(4-) <-> CoA + oxidized ferredoxin + pyruvate  (intracellular)
   Genes: RIEPE_0113 or RIEPE_0114 or RIEPE_0116
   KEGG R01196

7. 2-oxoglutarate:ferredoxin oxidoreductase (decarboxylating), EC 1.2.7.3
   2 H(+) + CO(2) + 2 reduced ferredoxin + succinyl-CoA(5-) <-> CoA + 2 oxidized ferredoxin + 2-oxoglutarate  (intracellular)
   Genes: RIEPE_0116 or RIEPE_0232 or RIEPE_0233
   KEGG R01197

8. ATP:oxaloacetate carboxy-lyase (transphosphorylating;phosphoenolpyruvate-forming), EC 4.1.1.49
   CO(2) + ADP + phosphoenolpyruvate <-> ATP + oxaloacetate  (intracellular)
   KEGG R00341

9. acetyl-CoA:oxaloacetate C-acetyltransferase (thioester-hydrolysing), EC 2.3.3.1, 2.3.3.3, 4.1.3.7
   H2O + acetyl-CoA(4-) + oxaloacetate <-> H(+) + CoA + citrate  (intracellular)
   KEGG R00351

10. citrate hydro-lyase (cis-aconitate-forming), EC 4.2.1.3, 4.2.1.4
   H2O + cis-aconitate(3-) <-> citrate  (intracellular)
   KEGG R01325

11. (S)-malate:NAD+ oxidoreductase, EC 1.1.1.299, 1.1.1.37, 1.1.1.38
   H(+) + NADH(2-) + oxaloacetate <-> NAD(+) + (S)-malate  (intracellular)
   KEGG R00342

12. (S)-malate hydro-lyase (fumarate-forming), EC 4.2.1.2
   H2O + fumarate(2-) <-> (S)-malate  (intracellular)
   Genes: RIEPE_0036 or MetaCyc_GH7A_35_MONOMER
   KEGG R01082

13. enzyme N6-(dihydrolipoyl)lysine:NAD+ oxidoreductase, EC 1.8.1.4
   H(+) + NADH(2-) + Enzyme N6-(lipoyl)lysine <-> dihydrolipoylprotein + NAD(+)  (intracellular)
   Genes: RIEPE_0116 or RIEPE_0232 or RIEPE_0233 or RIEPE_0113 or RIEPE_0114
   KEGG R07618

14. acetyl-CoA:enzyme N6-(dihydrolipoyl)lysine S-acetyltransferase, EC 2.3.1.12
   dihydrolipoylprotein + acetyl-CoA(4-) <-> CoA + [Dihydrolipoyllysine-residue acetyltransferase] S-acetyldihydrolipoyllysine  (intracellular)
   Genes: RIEPE_0114 or RIEPE_0113 or RIEPE_0116
   KEGG R02569

15. succinyl-CoA:enzyme N6-(dihydrolipoyl)lysine S-succinyltransferase, EC 2.3.1.61
   dihydrolipoylprotein + succinyl-CoA(5-) <-> CoA + [Dihydrolipoyllysine-residue succinyltransferase] S-succinyldihydrolipoyllysine  (intracellular)
   Genes: RIEPE_0233 or RIEPE_0116 or RIEPE_0232
   KEGG R02570

16. Succinate:CoA ligase (ADP-forming), EC 6.2.1.4, 6.2.1.5
   ADP + phosphate + succinyl-CoA(5-) <-> CoA + succinate(2-) + ATP  (intracellular)
   Genes: RIEPE_0234 or RIEPE_0235
   KEGG R00405

17. Succinate:CoA ligase (GDP-forming), EC 6.2.1.4
   H(+) + CoA + succinate(2-) + GTP <-> GDP(2-) + phosphate + succinyl-CoA(5-)  (intracellular)
   Genes: RIEPE_0234 or RIEPE_0235
   KEGG R00432

18. Succinate:CoA ligase (IDP-forming), EC 6.2.1.4
   H(+) + phosphate + IDP + succinyl-CoA(5-) <-> CoA + succinate(2-) + ITP(3-)  (intracellular)
   Genes: RIEPE_0234 or RIEPE_0235
   KEGG R00727

19. Succinate:ubiquinone oxidoreductase, EC 1.3.5.1
   succinate(2-) + Ubiquinone <-> Ubiquinol + fumarate(2-)  (intracellular)
   Genes: RIEPE_0228 or RIEPE_0229 or RIEPE_0230 or RIEPE_0231
   KEGG R02164